blankName (SysBioChalmers/Yarrowia_Multifactor): Transport, ER membrane to vacuolar membrane
Organism: Yarrowia lipolytica CLIB122
14 reactions.

1. phosphatidate transport, ER membrane-vacuolar membrane (3829g)
   phosphatidate [endoplasmic reticulum membrane] -> phosphatidate [vacuolar membrane]

2. phosphatidate transport, ER membrane-vacuolar membrane (reversible) (3829g_REV)
   phosphatidate [vacuolar membrane] -> phosphatidate [endoplasmic reticulum membrane]

3. 1-phosphatidyl-1D-myo-inositol transport, ER membrane-vacuolar membrane (3837g)
   1-phosphatidyl-1D-myo-inositol [endoplasmic reticulum membrane] -> 1-phosphatidyl-1D-myo-inositol [vacuolar membrane]

4. 1-phosphatidyl-1D-myo-inositol transport, ER membrane-vacuolar membrane (reversible) (3837g_REV)
   1-phosphatidyl-1D-myo-inositol [vacuolar membrane] -> 1-phosphatidyl-1D-myo-inositol [endoplasmic reticulum membrane]

5. phosphatidyl-L-serine transport, ER membrane-vacuolar membrane (3845g)
   phosphatidyl-L-serine [endoplasmic reticulum membrane] -> phosphatidyl-L-serine [vacuolar membrane]

6. phosphatidyl-L-serine transport, ER membrane-vacuolar membrane (reversible) (3845g_REV)
   phosphatidyl-L-serine [vacuolar membrane] -> phosphatidyl-L-serine [endoplasmic reticulum membrane]

7. phosphatidylethanolamine transport, vacuolar membrane-ER membrane (3853g)
   phosphatidylethanolamine [vacuolar membrane] -> phosphatidylethanolamine [endoplasmic reticulum membrane]

8. phosphatidylethanolamine transport, vacuolar membrane-ER membrane (reversible) (3853g_REV)
   phosphatidylethanolamine [endoplasmic reticulum membrane] -> phosphatidylethanolamine [vacuolar membrane]

9. 1-phosphatidyl-1D-myo-inositol 3-phosphate transport, vacuolar membrane-ER membrane (3861g)
   1-phosphatidyl-1D-myo-inositol 3-phosphate [vacuolar membrane] -> 1-phosphatidyl-1D-myo-inositol 3-phosphate [endoplasmic reticulum membrane]

10. 1-phosphatidyl-1D-myo-inositol 3-phosphate transport, vacuolar membrane-ER membrane (reversible) (3861g_REV)
   1-phosphatidyl-1D-myo-inositol 3-phosphate [endoplasmic reticulum membrane] -> 1-phosphatidyl-1D-myo-inositol 3-phosphate [vacuolar membrane]

11. 1-phosphatidyl-1D-myo-inositol 3-phosphate transport, vacuolar membrane-Golgi membrane (3941g)
   1-phosphatidyl-1D-myo-inositol 3-phosphate [vacuolar membrane] -> 1-phosphatidyl-1D-myo-inositol 3-phosphate [Golgi membrane]

12. 1-phosphatidyl-1D-myo-inositol 3-phosphate transport, vacuolar membrane-Golgi membrane (reversible) (3941g_REV)
   1-phosphatidyl-1D-myo-inositol 3-phosphate [Golgi membrane] -> 1-phosphatidyl-1D-myo-inositol 3-phosphate [vacuolar membrane]

13. 1-phosphatidyl-1D-myo-inositol 3,5-bisphosphate transport, vacuolar membrane-cell envelope (3949g)
   1-phosphatidyl-1D-myo-inositol 3,5-bisphosphate [vacuolar membrane] -> 1-phosphatidyl-1D-myo-inositol 3,5-bisphosphate [cell envelope]

14. 1-phosphatidyl-1D-myo-inositol 3,5-bisphosphate transport, vacuolar membrane-cell envelope (reversible) (3949g_REV)
   1-phosphatidyl-1D-myo-inositol 3,5-bisphosphate [cell envelope] -> 1-phosphatidyl-1D-myo-inositol 3,5-bisphosphate [vacuolar membrane]